One subsystem of SRR22360817_bin.27 (ParkinsonLab/Chicken_microbiome), a genome-scale metabolic model of an organism or community that the file does not name: 3 reactions and 1 gene.

- Phosphate + Deoxyguanosine <-> Guanine + deoxyribose-1-phosphate in the cytosol. Deoxyguanosine:orthophosphate ribosyltransferase (EC 2.4.2.2, 2.4.2.4), encoded by k141_127660_1428_175.
- Phosphate + Deoxyuridine <-> Uracil + deoxyribose-1-phosphate in the cytosol. deoxyuridine:orthophosphate 2-deoxy-D-ribosyltransferase (EC 2.4.2.2, 2.4.2.4), encoded by k141_127660_1428_175.
- Phosphate + Deoxyinosine <-> HYXN + deoxyribose-1-phosphate in the cytosol. Deoxyinosine:orthophosphate ribosyltransferase (EC 2.4.2.2, 2.4.2.4), encoded by k141_127660_1428_175.

Subsystem: guanosine nucleotides degradation III